1263008.0 (lanl/friendlyNets): Amino sugar and nucleotide sugar metabolism
Organism: Firmicutes bacterium CAG:194
11 reactions and 12 genes.
The model file names no subsystems; reactions are grouped by the subsystem or pathway that their identifiers have in BiGG, VMH, KEGG or MetaCyc, so a group may be only a fragment of its pathway.

- NADP + UDP-MurNAc <=> UDP-N-acetylglucosamine enolpyruvate + NADPH + H+ in the cytosol. UDP-N-acetylmuramate:NADP+ oxidoreductase (EC 1.1.1.158, 1.3.1.98), encoded by CCZ28539.1.
- Chitobiose + H2O => 2 N-Acetyl-D-glucosamine in the cytosol. chitobiose N-acetylglucosaminohydrolase (EC 3.2.1.52), encoded by CCZ29239.1.
- N-Acetyl-D-glucosamine <=> N-Acetyl-D-mannosamine in the cytosol. N-acetyl-D-glucosamine 2-epimerase (EC 2.7.1.59, 5.1.3.8), encoded by CCZ28871.1.
- N-Acetyl-D-mannosamine + H2O + Phosphoenolpyruvate => Phosphate + Neu5Ac in the cytosol. phosphoenolpyruvate:N-acetyl-D-mannosamine C-(1-carboxyvinyl)transferase (phosphate-hydrolysing, 2-carboxy-2-oxoethyl-forming) (EC 2.5.1.56, 4.1.3.19), encoded by CCZ29628.1 or CCZ29267.1.
- Neu5Ac + CTP => CMP-N-acetylneuraminate + PPi + H+ in the cytosol. CTP:N-acetylneuraminate cytidylyltransferase (EC 2.7.7.43), encoded by CCZ29308.1.
- D-Glucosamine1-phosphate + Acetyl-CoA => N-Acetyl-D-glucosamine1-phosphate + CoA + H+ in the cytosol. Acetyl-CoA:D-glucosamine-1-phosphate N-acetyltransferase (EC 2.3.1.157), encoded by CCZ28719.1.
- UTP + N-Acetyl-D-glucosamine1-phosphate => PPi + UDP-N-acetylglucosamine in the cytosol. UTP:N-acetyl-alpha-D-glucosamine-1-phosphate uridylyltransferase (EC 2.7.7.23), encoded by CCZ28267.1 or CCZ28719.1.
- UDP-N-acetylglucosamine + Phosphoenolpyruvate => Phosphate + UDP-N-acetylglucosamine enolpyruvate in the cytosol. Phosphoenolpyruvate:UDP-N-acetyl-D-glucosamine 1-carboxyvinyl-transferase (EC 2.5.1.7), encoded by CCZ28855.1 or CCZ28257.1.
- UDP-N-acetylglucosamine => UDP-N-acetyl-D-galactosamine in the cytosol. UDP-N-acetyl-D-glucosamine 4-epimerase (EC 5.1.3.2, 5.1.3.7), no gene assigned.
- UDP-N-acetylglucosamine => UDP-N-acetyl-D-mannosamine in the cytosol. UDP-N-acetyl-D-glucosamine 2-epimerase (EC 5.1.3.14), no gene assigned.
- D-Glucosamine1-phosphate <=> D-Glucosamine phosphate in the cytosol. D-Glucosamine 1-phosphate 1,6-phosphomutase (EC 5.4.2.10), encoded by CCZ29588.1 or CCZ29665.1.